# Aminoacyl-tRNA biosynthesis - Wolbachia endosymbiont of Corcyra cephalonica
KEGG pathway wee00970
Organism: Wolbachia endosymbiont of Corcyra cephalonica (Prokaryotes > Bacteria > Alphaproteobacteria > Wolbachia)
Projected from a reference pathway through KEGG orthologs, so not all of it need apply to this organism.
Class: Genetic Information Processing > Translation

Reactions:
  L-Tyrosine => L-Tyrosyl-tRNA(Tyr). ATP + L-Tyrosine + tRNA(Tyr) <=> AMP + Diphosphate + L-Tyrosyl-tRNA(Tyr) (R02918, EC 6.1.1.1). Catalysed by tyrosyl-tRNA synthetase: tyrS (LOK48_05125).
  L-Alanine => L-Alanyl-tRNA. ATP + L-Alanine + tRNA(Ala) <=> AMP + Diphosphate + L-Alanyl-tRNA (R03038, EC 6.1.1.7). Catalysed by alanyl-tRNA synthetase: alaS (LOK48_04820).
  L-Arginine => L-Arginyl-tRNA(Arg). ATP + L-Arginine + tRNA(Arg) <=> AMP + Diphosphate + L-Arginyl-tRNA(Arg) (R03646, EC 6.1.1.19). Catalysed by arginyl-tRNA synthetase: argS (LOK48_01430).
  L-Asparaginyl-tRNA(Asn) => L-Aspartyl-tRNA(Asn). L-Asparaginyl-tRNA(Asn) + L-Glutamate + Orthophosphate + ADP <=> L-Aspartyl-tRNA(Asn) + L-Glutamine + ATP + H2O (R04212, EC 6.3.5.6). Catalysed by aspartyl-tRNA(Asn)/glutamyl-tRNA(Gln) amidotransferase subunit A: gatA (LOK48_05660); aspartyl-tRNA(Asn)/glutamyl-tRNA(Gln) amidotransferase subunit B: gatB (LOK48_00205); aspartyl-tRNA(Asn)/glutamyl-tRNA(Gln) amidotransferase subunit C: gatC (LOK48_01060).
  L-Cysteine => L-Cysteinyl-tRNA(Cys). ATP + L-Cysteine + tRNA(Cys) <=> AMP + Diphosphate + L-Cysteinyl-tRNA(Cys) (R03650, EC 6.1.1.16). Catalysed by cysteinyl-tRNA synthetase: cysS (LOK48_00250).
  Glutaminyl-tRNA => L-Glutamyl-tRNA(Gln). Glutaminyl-tRNA + L-Glutamate + Orthophosphate + ADP <=> L-Glutamyl-tRNA(Gln) + L-Glutamine + ATP + H2O (R03905, EC 6.3.5.7). Catalysed by aspartyl-tRNA(Asn)/glutamyl-tRNA(Gln) amidotransferase subunit A: gatA; aspartyl-tRNA(Asn)/glutamyl-tRNA(Gln) amidotransferase subunit B: gatB; aspartyl-tRNA(Asn)/glutamyl-tRNA(Gln) amidotransferase subunit C: gatC.
  Glycine => Glycyl-tRNA(Gly). ATP + Glycine + tRNA(Gly) <=> AMP + Diphosphate + Glycyl-tRNA(Gly) (R03654, EC 6.1.1.14). Catalysed by glycyl-tRNA synthetase alpha chain: LOK48_05555; glycyl-tRNA synthetase beta chain: glyS (LOK48_05560).
  L-Histidine => L-Histidyl-tRNA(His). ATP + L-Histidine + tRNA(His) <=> AMP + Diphosphate + L-Histidyl-tRNA(His) (R03655, EC 6.1.1.21). Catalysed by histidyl-tRNA synthetase: hisS (LOK48_04005).
  L-Isoleucine => L-Isoleucyl-tRNA(Ile). ATP + L-Isoleucine + tRNA(Ile) <=> AMP + Diphosphate + L-Isoleucyl-tRNA(Ile) (R03656, EC 6.1.1.5). Catalysed by isoleucyl-tRNA synthetase: ileS (LOK48_04365).
  L-Leucine => L-Leucyl-tRNA. ATP + L-Leucine + tRNA(Leu) <=> AMP + Diphosphate + L-Leucyl-tRNA (R03657, EC 6.1.1.4). Catalysed by leucyl-tRNA synthetase: leuS (LOK48_03935).
  L-Lysine => L-Lysyl-tRNA. ATP + L-Lysine + tRNA(Lys) <=> AMP + Diphosphate + L-Lysyl-tRNA (R03658, EC 6.1.1.6). Catalysed by lysyl-tRNA synthetase, class I: LOK48_04475.
  L-Methionine => L-Methionyl-tRNA. ATP + L-Methionine + tRNA(Met) <=> AMP + Diphosphate + L-Methionyl-tRNA (R03659, EC 6.1.1.10). Catalysed by methionyl-tRNA synthetase: metG (LOK48_00555).
  L-Methionyl-tRNA + 10-Formyltetrahydrofolate <=> Tetrahydrofolate + N-Formylmethionyl-tRNA (R03940, EC 2.1.2.9). Catalysed by methionyl-tRNA formyltransferase: fmt (LOK48_04790).
  L-Phenylalanine => L-Phenylalanyl-tRNA(Phe). ATP + L-Phenylalanine + tRNA(Phe) <=> AMP + Diphosphate + L-Phenylalanyl-tRNA(Phe) (R03660, EC 6.1.1.20). Catalysed by phenylalanyl-tRNA synthetase alpha chain: pheS (LOK48_01905); phenylalanyl-tRNA synthetase beta chain: pheT (LOK48_04375).
  L-Proline => L-Prolyl-tRNA(Pro). ATP + L-Proline + tRNA(Pro) <=> AMP + Diphosphate + L-Prolyl-tRNA(Pro) (R03661, EC 6.1.1.15). Catalysed by prolyl-tRNA synthetase: LOK48_00075.
  L-Serine => L-Seryl-tRNA(Ser). ATP + L-Serine + tRNA(Ser) <=> AMP + Diphosphate + L-Seryl-tRNA(Ser) (R03662, EC 6.1.1.11). Catalysed by seryl-tRNA synthetase: serS (LOK48_04740).
  L-Threonine => L-Threonyl-tRNA(Thr). ATP + L-Threonine + tRNA(Thr) <=> AMP + Diphosphate + L-Threonyl-tRNA(Thr) (R03663, EC 6.1.1.3). Catalysed by threonyl-tRNA synthetase: thrS (LOK48_03375).
  L-Tryptophan => L-Tryptophanyl-tRNA(Trp). ATP + L-Tryptophan + tRNA(Trp) <=> AMP + Diphosphate + L-Tryptophanyl-tRNA(Trp) (R03664, EC 6.1.1.2). Catalysed by tryptophanyl-tRNA synthetase: trpS (LOK48_02700).
  L-Valine => L-Valyl-tRNA(Val). ATP + L-Valine + tRNA(Val) <=> AMP + Diphosphate + L-Valyl-tRNA(Val) (R03665, EC 6.1.1.9). Catalysed by valyl-tRNA synthetase: LOK48_00155.
  L-Aspartate => L-Aspartyl-tRNA(Asp). tRNA(Asp) + L-Aspartate + ATP <=> L-Aspartyl-tRNA(Asp) + Diphosphate + AMP (R05577, EC 6.1.1.12). Catalysed by aspartyl-tRNA synthetase: aspS (LOK48_06430).
  L-Glutamate => L-Glutamyl-tRNA(Glu). tRNA(Glu) + L-Glutamate + ATP <=> L-Glutamyl-tRNA(Glu) + Diphosphate + AMP (R05578, EC 6.1.1.17). Catalysed by glutamyl-tRNA synthetase: gltX (LOK48_00775), gltX (LOK48_04425).
  L-Serine => L-Seryl-tRNA(Sec). ATP + L-Serine + tRNA(Sec) <=> AMP + Diphosphate + L-Seryl-tRNA(Sec) (R08218, EC 6.1.1.11). Catalysed by seryl-tRNA synthetase: serS.

Other genes on the map:
  LOK48_03355: tRNA-Ala [K14218]
  LOK48_05195: tRNA-Arg [K14219]
  LOK48_01365: tRNA-Asp [K14221]
  LOK48_04200: tRNA-Gln [K14223]
  LOK48_04125: tRNA-Gly [K14225]
  LOK48_01870: tRNA-Ile [K14227]
  LOK48_04900: tRNA-Met [K14230]
  LOK48_00360: tRNA-Phe [K14231]
  LOK48_02750: tRNA-Thr [K14234]
